1659.4 (emmamglass/PATHGENN): genome-scale metabolic model of Actinomyces israelii
File 1659.4.sbml in the GitHub repository emmamglass/PATHGENN.

The model has 940 reactions, 1027 metabolites and 673 genes. Metabolites by compartment: cytosol 984, extracellular 43.
The model file names no subsystems; reactions are grouped by the subsystem or pathway that their identifiers have in BiGG, VMH, KEGG or MetaCyc, so a group may be only a fragment of its pathway.

Subsystems (reactions, genes):
- Reactions with no subsystem: 81, 83
- Purine metabolism: 74, 70
- Pyrimidine metabolism: 56, 42
- Exchange and demand reactions: 44, 0
- Fatty acid biosynthesis: 40, 13
- Transport: 38, 0
- Glycolysis / Gluconeogenesis: 27, 39
- Cysteine and methionine metabolism: 23, 22
- Arginine and proline metabolism: 23, 23
- Glycine, serine and threonine metabolism: 21, 25
- Galactose metabolism: 19, 16
- Porphyrin and chlorophyll metabolism: 18, 25
- Ubiquinone and other terpenoid-quinone biosynthesis: 18, 18
- Amino sugar and nucleotide sugar metabolism: 16, 25
- Valine, leucine and isoleucine biosynthesis: 16, 8
- Phenylalanine, tyrosine and tryptophan biosynthesis: 15, 14
- One carbon pool by folate: 15, 11
- Alanine, aspartate and glutamate metabolism: 15, 22
- Nicotinate and nicotinamide metabolism: 13, 16
- Starch and sucrose metabolism: 13, 20
- Pantothenate and CoA biosynthesis: 13, 13
- Citrate cycle (TCA cycle): 12, 16
- Pentose phosphate pathway: 12, 14
- Terpenoid backbone biosynthesis: 12, 11
- Lysine biosynthesis: 11, 14
- Folate biosynthesis: 11, 12
- Glycerophospholipid metabolism: 11, 21
- Histidine metabolism: 11, 12
- Fructose and mannose metabolism: 11, 15
- Chlorocyclohexane and chlorobenzene degradation: 10, 3
- Valine, leucine and isoleucine degradation: 9, 7
- Glutathione metabolism: 9, 8
- Drug metabolism - other enzymes: 9, 10
- Vitamin B6 metabolism: 8, 5
- Methane metabolism: 7, 11
- Fatty acid elongation: 7, 1
- Inositol phosphate metabolism: 7, 7
- Chloroalkane and chloroalkene degradation: 7, 5
- Peptidoglycan biosynthesis: 6, 11
- Glucosinolate biosynthesis: 6, 1
- Phenylalanine metabolism: 6, 12
- Fatty Acid Degradation: 6, 4
- beta-Alanine metabolism: 6, 5
- Tryptophan metabolism: 6, 6
- Pyruvate metabolism: 6, 10
- Streptomycin biosynthesis: 6, 10
- Arachidonic acid metabolism: 6, 2
- Selenocompound metabolism: 5, 14
- Glycerolipid metabolism: 5, 12
- Glyoxylate and dicarboxylate metabolism: 5, 11
- Propanoate metabolism: 5, 8
- Riboflavin metabolism: 5, 5
- Limonene and pinene degradation: 5, 3
- Sulfur metabolism: 4, 7
- Aminobenzoate degradation: 4, 4
- Thiamine metabolism: 4, 4
- Sphingolipid metabolism: 4, 8
- Biotin metabolism: 4, 3
- D-Glutamine and D-glutamate metabolism: 3, 5
- Lipopolysaccharide biosynthesis: 3, 3
- Cyanoamino acid metabolism: 3, 6
- Taurine and hypotaurine metabolism: 3, 3
- Drug metabolism - cytochrome P450: 3, 1
- Tyrosine metabolism: 3, 2
- Pentose and glucuronate interconversions: 3, 3
- Nitrogen metabolism: 3, 7
- fatty acid beta-oxidation II (peroxisome): 3, 2
- D-Alanine metabolism: 2, 5
- Carbon fixation in photosynthetic organisms: 2, 3
- Butirosin and neomycin biosynthesis: 2, 3
- Benzoate degradation: 2, 2
- Phenylpropanoid biosynthesis: 2, 6
- molybdenum cofactor biosynthesis: 2, 7
- Aminoacyl-tRNA biosynthesis: 2, 3
- Fluorobenzoate degradation: 2, 1
- Toluene degradation: 2, 1
- Biosynthesis of type II polyketide products: 2, 2
- Naphthalene degradation: 2, 1
- C5-Branched dibasic acid metabolism: 1, 2
- enterobacterial common antigen biosynthesis: 1, 4
- unsaturated, even numbered fatty acid beta-oxidation: 1, 1
- Styrene degradation: 1, 2
- superpathway of (Kdo)2-lipid A biosynthesis: 1, 1
- Biosynthesis of unsaturated fatty acids: 1, 3
- pyruvate fermentation to acetate and lactate I: 1, 4
- superpathway of cytosolic glycolysis (plants), pyruvate dehydrogenase and TCA cycle: 1, 5
- Caprolactam degradation: 1, 2
- N-Glycan biosynthesis: 1, 6
- lactose degradation II: 1, 2
- Lipoic acid metabolism: 1, 1
- Glycosphingolipid biosynthesis - ganglio series: 1, 7
- Metabolism of xenobiotics by cytochrome P450: 1, 1
- Retinol metabolism: 1, 1
- glycerol degradation V: 1, 6
- Puromycin biosynthesis: 1, 1
- staurosporine biosynthesis: 1, 1
- superpathway of seleno-compound metabolism: 1, 1
- Butanoate metabolism: 1, 1
- Steroid hormone biosynthesis: 1, 1
- Biosynthesis of ansamycins: 1, 1
- iron reduction and absorption: 1, 0
- L-lysine biosynthesis I: 1, 0
- nitrogen fixation I (ferredoxin): 1, 0

Biomass reaction Biomass Reaction: 0.4 Protein biosynthesis + 0.15 RNA transcription + 0.05 DNA replication + 0.05 Lipid + 0.2 Cofactor Pool + 20 H2O + 20 ATP => Biomass + 20 ADP + 20 Phosphate